AGORA2 Escherichia coli P0298942 14: Fructose and mannose metabolism
Organism: Escherichia coli P0298942 14
18 reactions and 16 genes.

reaction | equation | compartment | EC | gene rule | PMID
FBA2: D-Fructose 1-Phosphate D-Glyceraldehyde-3-Phosphate-Lyase | D-Fructose 1-phosphate <-> Dihydroxyacetone phosphate + D-Glyceraldehyde | cytosol | 4.1.2.13 | ECP029894214_RS07770 | -
FCLPA: L-fuculose 1-phosphate aldolase | L-Fuculose 1-phosphate <-> Dihydroxyacetone phosphate + (S)-lactaldehyde | cytosol | 4.1.2.17 | ECP029894214_RS08390 | -
RMPA: Rhamnulose-1-phosphate aldolase | L-Rhamnulose 1-phosphate <-> Dihydroxyacetone phosphate + (S)-lactaldehyde | cytosol | 4.1.2.19 | ECP029894214_RS02690 | -
FCI: L-fucose isomerase | L-fucose <-> L-fuculose | cytosol | 5.3.1.25 | ECP029894214_RS08360 | -
FCLK: L-fuculokinase | ATP + L-fuculose -> ADP + L-Fuculose 1-phosphate + proton | cytosol | 2.7.1.51 | ECP029894214_RS08355 | -
HEX4: Hexokinase (D-Mannose:ATP) | ATP + D-Mannose -> ADP + proton + D-Mannose 6-phosphate | cytosol | 2.7.1.1, 2.7.1.7 | - | -
MAN6PI: Mannose-6-Phosphate Isomerase | D-Mannose 6-phosphate <-> D-Fructose 6-phosphate | cytosol | 5.3.1.8 | ECP029894214_RS11810 or ECP029894214_RS14095 | -
M1PD: mannitol-1-phosphate 5-dehydrogenase | D-Mannitol 1-phosphate + Nicotinamide adenine dinucleotide <-> D-Fructose 6-phosphate + proton + Nicotinamide adenine dinucleotide - reduced | cytosol | 1.1.1.17 | ECP029894214_RS04175 | -
SBTPD: sorbitol-6-phosphate dehydrogenase | Nicotinamide adenine dinucleotide + D-Sorbitol 6-phosphate <-> D-Fructose 6-phosphate + proton + Nicotinamide adenine dinucleotide - reduced | cytosol | 1.1.1.140 | ECP029894214_RS08835 | -
PMANM: Phosphomannomutase | D-Mannose 1-phosphate <-> D-Mannose 6-phosphate | cytosol | 5.4.2.8 | ECP029894214_RS11815 | -
MAN1PT2: Mannose-1-Phosphate Guanylyltransferase (GDP) | GDP + proton + D-Mannose 1-phosphate -> GDP-alpha-D-mannose(2-) + hydrogenphosphate | cytosol | 2.7.7.22 | ECP029894214_RS11810 | -
GMAND: GDP-D-Mannose Dehydratase | GDP-alpha-D-mannose(2-) -> GDP-4-dehydro-6-deoxy-alpha-D-mannose(2-) + Water | cytosol | 4.2.1.47 | ECP029894214_RS11790 | -
GFUCS: GDP-L-Fucose Synthase | GDP-4-dehydro-6-deoxy-alpha-D-mannose(2-) + proton + Nicotinamide adenine dinucleotide phosphate - reduced -> GDP-L-fucose(2-) + Nicotinamide adenine dinucleotide phosphate | cytosol | 1.1.1.271 | ECP029894214_RS11795 | -
MANA4: Alpha-galactosidase (EC 3.2.1.22) | Water + mannotriose (beta-1,4) <-> D-Galactose + Melibiose | cytosol | 3.2.1.22 | ECP029894214_RS01695 | -
RMI: L-rhamnose isomerase | L-Rhamnose <-> L-Rhamnulose | cytosol | 5.3.1.14 | ECP029894214_RS02685 | -
RMK: rhamnulokinase | ATP + L-Rhamnulose -> ADP + proton + L-Rhamnulose 1-phosphate | cytosol | 2.7.1.5 | ECP029894214_RS02680 | -
XYLI2: xylose isomerase | D-glucose <-> D-Fructose | cytosol | 5.3.1.5 | ECP029894214_RS04360 | -
HEX7: Hexokinase (D-Fructose:ATP) | ATP + D-Fructose -> ADP + D-Fructose 6-phosphate + proton | cytosol | 2.7.1.1, 2.7.1.4 | - | -